Carbon metabolism in an organism or community that the file does not name
Subsystem of workspaceFinalTests12thSep (franciscozorrilla/Chalmers-iGEM2018), a genome-scale metabolic model of an organism or community that the file does not name. It holds 85 reactions and 124 genes.

1. aldehyde dehydrogenase (2-methylbutanol, NAD), EC 1.1.1.-, 1.1.1.1, 1.1.1.284
   2-methylbutanal + H+ + NADH => 2-methylbutanol + NAD  (system)
   Genes: KQC41216.1 or KQC41839.1 or KQC42048.1 or KQC44098.1 or KQC45115.1 or KQC45551.1
   Note: Reaction included by getModelFromHomology

2. aldehyde dehydrogenase (2-phenylethanol, NAD), EC 1.1.1.-, 1.1.1.1, 1.1.1.284
   H+ + NADH + phenylacetaldehyde => 2-phenylethanol + NAD  (system)
   Genes: KQC41216.1 or KQC41839.1 or KQC42048.1 or KQC44098.1 or KQC45115.1 or KQC45551.1
   Note: Reaction included by getModelFromHomology

3. aldehyde dehydrogenase (isoamyl alcohol, NAD), EC 1.1.1.-, 1.1.1.1, 1.1.1.284
   3-methylbutanal + H+ + NADH => isoamylol + NAD  (system)
   Genes: KQC41216.1 or KQC41839.1 or KQC42048.1 or KQC44098.1 or KQC45115.1 or KQC45551.1
   Note: Reaction included by getModelFromHomology

4. aldehyde dehydrogenase (isobutyl alcohol, NAD), EC 1.1.1.-, 1.1.1.1, 1.1.1.284
   H+ + isobutyraldehyde + NADH => isobutanol + NAD  (system)
   Genes: KQC41216.1 or KQC41839.1 or KQC42048.1 or KQC44098.1 or KQC45115.1 or KQC45551.1
   Note: Reaction included by getModelFromHomology

5. aldehyde dehydrogenase (tryptophol, NAD), EC 1.1.1.-, 1.1.1.1, 1.1.1.284
   H+ + indol-3-ylacetaldehyde + NADH => NAD + tryptophol  (system)
   Genes: KQC41216.1 or KQC41839.1 or KQC42048.1 or KQC44098.1 or KQC45115.1 or KQC45551.1
   Note: Reaction included by getModelFromHomology

6. catalase, EC 1.11.1.6
   2 hydrogen peroxide => 2 H2O + oxygen  (system)
   Genes: KQC43801.1 or KQC44730.1
   Note: Reaction included by getModelFromHomology

7. cysteine synthase, EC 2.5.1.47, 2.5.1.49
   hydrogen sulfide + O-acetyl-L-serine => acetate + H+ + L-cysteine  (system)
   Genes: KQC42387.1
   Note: Reaction included by getModelFromHomology

8. acetyl-CoA synthetase, EC 6.2.1.1
   acetate + ATP + CoA => acetyl-CoA + AMP + diphosphate  (system)
   Genes: KQC42271.1 or KQC45706.1
   Note: Reaction included by getModelFromHomology

9. acetyl-CoA C-acetyltransferase, EC 2.3.1.9
   2 acetyl-CoA => acetoacetyl-CoA + CoA  (system)
   Genes: KQC40596.1
   Note: Reaction included by getModelFromHomology

10. citrate synthase, EC 2.3.3.1, 2.3.3.16
   acetyl-CoA + H2O + oxaloacetate => citrate + CoA + H+  (system)
   Genes: KQC40623.1 or KQC41353.1 or KQC45267.1
   Note: Reaction included by getModelFromHomology

11. citrate to cis-aconitate(3-), EC 4.2.1.3
   citrate <=> cis-aconitate + H2O  (system)
   Genes: KQC42388.1 or KQC43149.1
   Note: Reaction included by getModelFromHomology

12. cis-aconitate(3-) to isocitrate, EC 4.2.1.3
   cis-aconitate + H2O <=> isocitrate  (system)
   Genes: KQC42388.1 or KQC43149.1
   Note: Reaction included by getModelFromHomology

13. isocitrate dehydrogenase (NAD+), EC 1.1.1.41
   isocitrate + NAD => 2-oxoglutarate + CO2 + NADH  (system)
   Genes: KQC41021.1 or (KQC41387.1 and KQC41021.1) or KQC41387.1 or KQC43295.1
   Note: Reaction included by getModelFromHomology

14. aspartate transaminase, EC 2.6.1.1
   2-oxoglutarate + L-aspartate <=> L-glutamate + oxaloacetate  (system)
   Genes: KQC42154.1 or KQC42727.1
   Note: Reaction included by getModelFromHomology

15. aspartate transaminase, EC 2.6.1.1
   L-glutamate + oxaloacetate => 2-oxoglutarate + L-aspartate  (system)
   Genes: KQC42154.1 or KQC42727.1
   Note: Reaction included by getModelFromHomology

16. isocitrate dehydrogenase (NADP), EC 1.1.1.42
   isocitrate + NADP(+) <=> 2-oxoglutarate + CO2 + NADPH  (system)
   Genes: KQC41362.1 or KQC42281.1 or KQC45020.1
   Note: Reaction included by getModelFromHomology

17. L-alanine transaminase, EC 2.6.1.2
   2-oxoglutarate + L-alanine <=> L-glutamate + pyruvate  (system)
   Genes: KQC42211.1 or KQC44857.1
   Note: Reaction included by getModelFromHomology

18. phosphoserine transaminase, EC 2.6.1.52
   3-phospho-hydroxypyruvate + L-glutamate => 2-oxoglutarate + 3-phospho-serine  (system)
   Genes: KQC40978.1
   Note: Reaction included by getModelFromHomology

19. L-erythro-4-hydroxyglutamate:2-oxoglutarate aminotransferase, EC 2.6.1.1
   2-oxoglutarate + erythro-4-hydroxy-L-glutamic acid => 4-hydroxy-2-oxoglutarate + L-glutamate  (system)
   Genes: KQC42154.1 or KQC42727.1
   Note: Reaction included by getModelFromHomology

20. tyrosine transaminase, EC 2.6.1.1
   3-(4-hydroxyphenyl)pyruvate + L-glutamate => 2-oxoglutarate + L-tyrosine  (system)
   Genes: KQC42154.1 or KQC42727.1
   Note: Reaction included by getModelFromHomology

21. oxoglutarate dehydrogenase (lipoamide), EC 1.2.4.2, 1.8.1.4, 2.3.1.61
   2-oxoglutarate + H+ + lipoamide => CO2 + S(8)-succinyldihydrolipoamide  (system)
   Genes: (KQC44827.1 and KQC40606.1) or (KQC44174.1 and KQC43321.1)
   Note: Reaction included by getModelFromHomology

22. oxoglutarate dehydrogenase (dihydrolipoamide S-succinyltransferase), EC 1.2.4.2, 1.8.1.4, 2.3.1.61
   CoA + S(8)-succinyldihydrolipoamide => dihydrolipoamide + succinyl-CoA  (system)
   Genes: (KQC44827.1 and KQC40606.1) or (KQC44174.1 and KQC43321.1)
   Note: Reaction included by getModelFromHomology

23. glycine-cleavage complex (lipoamide), EC 1.2.4.2, 1.4.4.2, 1.8.1.4, 2.1.2.10, 2.3.1.61
   dihydrolipoamide + NAD => H+ + lipoamide + NADH  (system)
   Genes: (KQC44174.1 and KQC41939.1) or (KQC44174.1 and KQC43321.1) or (KQC44827.1 and KQC40606.1) or (KQC45714.1 and KQC44949.1 and KQC40606.1)
   Note: Reaction included by getModelFromHomology

24. glycine-cleavage complex (lipoamide), EC 1.4.4.2, 1.8.1.4, 2.1.2.10
   H+ + L-glycine + lipoamide => CO2 + S(8)-aminomethyldihydrolipoamide  (system)
   Genes: (KQC45714.1 and KQC44949.1 and KQC40606.1) or (KQC44174.1 and KQC41939.1)
   Note: Reaction included by getModelFromHomology

25. glycine-cleavage system (lipoamide), EC 1.4.4.2, 1.8.1.4, 2.1.2.10
   S(8)-aminomethyldihydrolipoamide + THF => 5,10-methylenetetrahydrofolate + ammonium + dihydrolipoamide  (system)
   Genes: (KQC45714.1 and KQC44949.1 and KQC40606.1) or (KQC44174.1 and KQC41939.1)
   Note: Reaction included by getModelFromHomology

26. 5,10-methylenetetrahydrofolate reductase (NADPH), EC 1.5.1.20
   5,10-methylenetetrahydrofolate + 2 H+ + NADPH => 5-methyltetrahydrofolate + NADP(+)  (system)
   Genes: KQC40600.1 or KQC43986.1
   Note: Reaction included by getModelFromHomology

27. glucose 6-phosphate dehydrogenase, EC 1.1.1.49
   D-glucose 6-phosphate + NADP(+) => 6-O-phosphono-D-glucono-1,5-lactone + H+ + NADPH  (system)
   Genes: KQC41560.1
   Note: Reaction included by getModelFromHomology

28. 6-phosphogluconolactonase, EC 3.1.1.31
   6-O-phosphono-D-glucono-1,5-lactone + H2O => 6-phospho-D-gluconate + H+  (system)
   Genes: KQC41320.1 or KQC43414.1 or KQC43658.1 or KQC45213.1
   Note: Reaction included by getModelFromHomology

29. phosphogluconate dehydrogenase, EC 1.1.1.44
   6-phospho-D-gluconate + NADP(+) => CO2 + D-ribulose 5-phosphate + NADPH  (system)
   Genes: KQC43395.1 or KQC43650.1
   Note: Reaction included by getModelFromHomology

30. ribose-5-phosphate isomerase, EC 5.3.1.6
   D-ribulose 5-phosphate <=> ribose-5-phosphate  (system)
   Genes: KQC41057.1
   Note: Reaction included by getModelFromHomology

31. phosphoribosylpyrophosphate synthetase, EC 2.7.6.1
   ATP + ribose-5-phosphate => AMP + H+ + PRPP  (system)
   Genes: (KQC45358.1 and KQC41193.1) or KQC41193.1 or KQC42789.1 or KQC43583.1 or KQC44414.1 or KQC45358.1
   Note: Reaction included by getModelFromHomology

32. transketolase 1, EC 2.2.1.1
   D-xylulose 5-phosphate + ribose-5-phosphate <=> glyceraldehyde 3-phosphate + sedoheptulose 7-phosphate  (system)
   Genes: KQC40682.1 or KQC45526.1
   Note: Reaction included by getModelFromHomology

33. fructose-bisphosphate aldolase, EC 4.1.2.13
   D-fructose 1,6-bisphosphate <=> dihydroxyacetone phosphate + glyceraldehyde 3-phosphate  (system)
   Genes: KQC42685.1
   Note: Reaction included by getModelFromHomology

34. D-fructose 1-phosphate D-glyceraldehyde-3-phosphate-lyase, EC 4.1.2.13
   D-fructose 1-phosphate <=> D-glyceraldehyde + dihydroxyacetone phosphate  (system)
   Genes: KQC42685.1
   Note: Reaction included by getModelFromHomology

35. sedoheptulose 1,7-bisphosphate D-glyceraldehyde-3-phosphate-lyase, EC 4.1.2.13
   sedoheptulose 1,7-bisphosphate <=> D-erythrose 4-phosphate + dihydroxyacetone phosphate  (system)
   Genes: KQC42685.1
   Note: Reaction included by getModelFromHomology

36. transaldolase, EC 2.2.1.2
   glyceraldehyde 3-phosphate + sedoheptulose 7-phosphate <=> D-erythrose 4-phosphate + D-fructose 6-phosphate  (system)
   Genes: KQC42432.1 or KQC43839.1
   Note: Reaction included by getModelFromHomology

37. transketolase 2, EC 2.2.1.1
   D-erythrose 4-phosphate + D-xylulose 5-phosphate <=> D-fructose 6-phosphate + glyceraldehyde 3-phosphate  (system)
   Genes: KQC40682.1 or KQC45526.1
   Note: Reaction included by getModelFromHomology

38. glucose-6-phosphate isomerase, EC 5.3.1.9
   D-glucose 6-phosphate <=> D-fructose 6-phosphate  (system)
   Genes: KQC45597.1
   Note: Reaction included by getModelFromHomology

39. phosphofructokinase, EC 2.7.1.11
   ATP + D-fructose 6-phosphate => ADP + D-fructose 1,6-bisphosphate + H+  (system)
   Genes: (KQC43665.1 and KQC41955.1) or KQC41955.1 or KQC43665.1
   Note: Reaction included by getModelFromHomology

40. fructose-bisphosphatase, EC 3.1.3.11
   D-fructose 1,6-bisphosphate + H2O => D-fructose 6-phosphate + phosphate  (system)
   Genes: KQC42453.1
   Note: Reaction included by getModelFromHomology

41. glyceraldehyde-3-phosphate dehydrogenase, EC 1.2.1.12
   glyceraldehyde 3-phosphate + NAD + phosphate <=> 1,3-bisphospho-D-glycerate + H+ + NADH  (system)
   Genes: KQC42965.1 or KQC43016.1 or KQC43708.1
   Note: Reaction included by getModelFromHomology

42. diphosphoglyceromutase, EC 5.4.2.11
   1,3-bisphospho-D-glycerate <=> 2,3-bisphospho-D-glyceric acid + H+  (system)
   Genes: KQC41188.1 or KQC42765.1 or KQC44984.1
   Note: Reaction included by getModelFromHomology

43. phosphoglycerate kinase, EC 2.7.2.3
   1,3-bisphospho-D-glycerate + ADP <=> 3-phosphonato-D-glycerate(3-) + ATP  (system)
   Genes: KQC45261.1
   Note: Reaction included by getModelFromHomology

44. phosphoglycerate dehydrogenase, EC 1.1.1.399, 1.1.1.95
   3-phosphonato-D-glycerate(3-) + NAD => 3-phospho-hydroxypyruvate + H+ + NADH  (system)
   Genes: KQC43280.1 or KQC44396.1
   Note: Reaction included by getModelFromHomology

45. phosphoglycerate mutase, EC 5.4.2.11
   3-phosphonato-D-glycerate(3-) <=> 2-phospho-D-glyceric acid  (system)
   Genes: KQC41188.1 or KQC42765.1 or KQC44984.1
   Note: Reaction included by getModelFromHomology

46. enolase, EC 4.2.1.11
   2-phospho-D-glyceric acid <=> H2O + phosphoenolpyruvate  (system)
   Genes: KQC40366.1 or KQC40794.1 or KQC42074.1 or KQC43404.1 or KQC43652.1
   Note: Reaction included by getModelFromHomology

47. pyruvate kinase, EC 2.7.1.40
   ADP + H+ + phosphoenolpyruvate => ATP + pyruvate  (system)
   Genes: KQC40835.1 or KQC45720.1
   Note: Reaction included by getModelFromHomology

48. pyruvate carboxylase, EC 6.4.1.1
   ATP + bicarbonate + pyruvate => ADP + H+ + oxaloacetate + phosphate  (system)
   Genes: KQC43932.1 or KQC45608.1 or KQC45617.1
   Note: Reaction included by getModelFromHomology

49. 2-methylcitrate synthase, EC 2.3.3.1
   H2O + oxaloacetate + propionyl-CoA => 2-methylcitrate + CoA + H+  (system)
   Genes: KQC40623.1 or KQC41353.1 or KQC45267.1
   Note: Reaction included by getModelFromHomology

50. malate dehydrogenase, EC 1.1.1.37
   (S)-malate + NAD <=> H+ + NADH + oxaloacetate  (system)
   Genes: KQC41252.1 or KQC42707.1 or KQC45029.1
   Note: Reaction included by getModelFromHomology

51. phosphoenolpyruvate carboxykinase, EC 4.1.1.49
   ATP + oxaloacetate => ADP + CO2 + phosphoenolpyruvate  (system)
   Genes: KQC42537.1
   Note: Reaction included by getModelFromHomology

52. pyruvate dehydrogenase, EC 1.2.4.1, 1.8.1.4, 2.3.1.12
   CoA + NAD + pyruvate => acetyl-CoA + CO2 + NADH  (system)
   Genes: (KQC45619.1 and KQC44219.1 and KQC40606.1) or (KQC44174.1 and KQC43707.1 and KQC41416.1)
   Note: Reaction included by getModelFromHomology

53. malate synthase, EC 2.3.3.9
   acetyl-CoA + glyoxylate + H2O => (S)-malate + CoA + H+  (system)
   Genes: KQC41457.1 or KQC43180.1
   Note: Reaction included by getModelFromHomology

54. fumarase, EC 4.2.1.2
   fumarate + H2O <=> (S)-malate  (system)
   Genes: KQC40382.1
   Note: Reaction included by getModelFromHomology

55. malic enzyme (NAD), EC 1.1.1.38
   (S)-malate + NAD => CO2 + NADH + pyruvate  (system)
   Genes: KQC42659.1
   Note: Reaction included by getModelFromHomology

56. malic enzyme (NADP), EC 1.1.1.38
   (S)-malate + NADP(+) => CO2 + NADPH + pyruvate  (system)
   Genes: KQC42659.1
   Note: Reaction included by getModelFromHomology

57. triose-phosphate isomerase, EC 5.3.1.1
   dihydroxyacetone phosphate <=> glyceraldehyde 3-phosphate  (system)
   Genes: KQC44925.1
   Note: Reaction included by getModelFromHomology

58. phosphofructokinase (s7p), EC 2.7.1.11
   ATP + sedoheptulose 7-phosphate => ADP + H+ + sedoheptulose 1,7-bisphosphate  (system)
   Genes: (KQC43665.1 and KQC41955.1) or KQC41955.1 or KQC43665.1
   Note: Reaction included by getModelFromHomology

59. sedoheptulose bisphosphatase, EC 3.1.3.37
   sedoheptulose 1,7-bisphosphate => phosphate + sedoheptulose 7-phosphate  (system)
   Genes: KQC42591.1
   Note: Reaction included by getModelFromHomology

60. ribulose 5-phosphate 3-epimerase, EC 5.1.3.1
   D-ribulose 5-phosphate <=> D-xylulose 5-phosphate  (system)
   Genes: KQC43079.1
   Note: Reaction included by getModelFromHomology

61. isocitrate dehydrogenase (NADP+), peroxisomal, EC 1.1.1.42
   isocitrate + NADP(+) => 2-oxoglutarate + CO2 + NADPH  (system)
   Genes: KQC41362.1 or KQC42281.1 or KQC45020.1
   Note: Reaction included by getModelFromHomology

62. glycine hydroxymethyltransferase, EC 2.1.2.1
   L-serine + THF <=> 5,10-methylenetetrahydrofolate + H2O + L-glycine  (system)
   Genes: KQC42182.1 or KQC45660.1
   Note: Reaction included by getModelFromHomology

63. glycine cleavage system, EC 1.4.4.2, 1.8.1.4, 2.1.2.10
   L-glycine + NAD + THF => 5,10-methylenetetrahydrofolate + ammonium + CO2 + NADH  (system)
   Genes: (KQC45714.1 and KQC44949.1 and KQC40606.1) or (KQC44174.1 and KQC41939.1)
   Note: Reaction included by getModelFromHomology

64. glycine-cleavage complex (lipoylprotein), EC 1.4.4.2, 1.8.1.4, 2.1.2.10
   H+ + L-glycine + lipoylprotein => CO2 + S(8)-aminomethyldihydrolipoylprotein  (system)
   Genes: (KQC45714.1 and KQC44949.1 and KQC40606.1) or (KQC44174.1 and KQC41939.1)
   Note: Reaction included by getModelFromHomology

65. glycine-cleavage complex (lipoylprotein), EC 1.4.4.2, 1.8.1.4, 2.1.2.10
   S(8)-aminomethyldihydrolipoylprotein + THF => 5,10-methylenetetrahydrofolate + ammonium + dihydrolipoylprotein  (system)
   Genes: (KQC45714.1 and KQC44949.1 and KQC40606.1) or (KQC44174.1 and KQC41939.1)
   Note: Reaction included by getModelFromHomology

66. glycine-cleavage complex (lipoylprotein), EC 1.4.4.2, 1.8.1.4, 2.1.2.10
   dihydrolipoylprotein + NAD => H+ + lipoylprotein + NADH  (system)
   Genes: (KQC45714.1 and KQC44949.1 and KQC40606.1) or (KQC44174.1 and KQC41939.1)
   Note: Reaction included by getModelFromHomology

67. succinate-CoA ligase (ADP-forming), EC 6.2.1.5
   ADP + phosphate + succinyl-CoA => ATP + CoA + succinate  (system)
   Genes: KQC43662.1 and KQC41016.1
   Note: Reaction included by getModelFromHomology

68. succinate dehydrogenase (ubiquinone-6), EC 1.3.5.1
   succinate + ubiquinone-6 <=> fumarate + ubiquinol-6  (system)
   Genes: (KQC42755.1 and KQC42093.1) or (KQC42755.1 and KQC42761.1) or (KQC43008.1 and KQC41872.1) or (KQC43008.1 and KQC42093.1) or (KQC44799.1 and KQC41872.1) or (KQC44799.1 and KQC42761.1) or KQC40877.1 or KQC42274.1
   Note: Reaction included by getModelFromHomology

69. phosphoserine phosphatase (L-serine), EC 3.1.3.3
   3-phospho-serine + H2O => L-serine + phosphate  (system)
   Genes: KQC43693.1
   Note: Reaction included by getModelFromHomology

70. L-serine deaminase, EC 4.3.1.17, 4.3.1.19
   L-serine => ammonium + pyruvate  (system)
   Genes: KQC43360.1 or KQC45318.1
   Note: Reaction included by getModelFromHomology

71. isocitrate lyase, EC 4.1.3.1, 4.1.3.30
   isocitrate => glyoxylate + succinate  (system)
   Genes: KQC40627.1 or KQC44379.1
   Note: Reaction included by getModelFromHomology

72. alanine glyoxylate aminotransferase, EC 2.6.1.44
   glyoxylate + L-alanine => L-glycine + pyruvate  (system)
   Genes: KQC44185.1
   Note: Reaction included by getModelFromHomology

73. dihydroxyacetone kinase, EC 2.7.1.28, 2.7.1.29
   ATP + glycerone => ADP + dihydroxyacetone phosphate + H+  (system)
   Genes: KQC41704.1 or KQC43163.1
   Note: Reaction included by getModelFromHomology

74. hexokinase (D-fructose:ATP), EC 2.7.1.1
   ATP + D-fructose => ADP + D-fructose 6-phosphate + H+  (system)
   Genes: KQC42513.1 or KQC44095.1 or KQC44107.1 or KQC44498.1 or KQC45299.1
   Note: Reaction included by getModelFromHomology

75. hexokinase (D-glucose:ATP), EC 2.7.1.1, 2.7.1.2
   ATP + D-glucose => ADP + D-glucose 6-phosphate + H+  (system)
   Genes: KQC42513.1 or KQC44095.1 or KQC44107.1 or KQC44498.1 or KQC45299.1
   Note: Reaction included by getModelFromHomology

76. hexokinase (D-mannose:ATP), EC 2.7.1.1
   ATP + D-mannose => ADP + D-mannose 6-phosphate + H+  (system)
   Genes: KQC42513.1 or KQC44095.1 or KQC44107.1 or KQC44498.1 or KQC45299.1
   Note: Reaction included by getModelFromHomology

77. itaconate-CoA ligase (ADP-forming), EC 6.2.1.5
   ATP + CoA + itaconate <=> ADP + itaconyl-CoA + phosphate  (system)
   Genes: KQC43662.1 and KQC41016.1
   Note: Reaction included by getModelFromHomology

78. L-threonine deaminase, EC 4.3.1.17, 4.3.1.19
   L-threonine => 2-oxobutanoate + ammonium  (system)
   Genes: KQC42822.1 or KQC43360.1 or KQC44400.1 or KQC45318.1
   Note: Reaction included by getModelFromHomology

79. methylisocitrate lyase, EC 4.1.3.30
   (2S,3R)-3-hydroxybutane-1,2,3-tricarboxylic acid => pyruvate + succinate  (system)
   Genes: KQC40627.1 or KQC44379.1
   Note: Reaction included by getModelFromHomology

80. O-acetylhomoserine (thiol)-lyase, EC 2.5.1.47, 2.5.1.49
   methanethiol + O-acetyl-L-homoserine => acetate + H+ + L-methionine  (system)
   Genes: KQC42387.1
   Note: Reaction included by getModelFromHomology

81. O-acetylhomoserine (thiol)-lyase, EC 2.5.1.47, 2.5.1.49
   hydrogen sulfide + O-acetyl-L-homoserine => acetate + H+ + L-homocysteine  (system)
   Genes: KQC42387.1
   Note: Reaction included by getModelFromHomology

82. tetrahydrofolate aminomethyltransferase, EC 1.4.4.2, 1.8.1.4, 2.1.2.10
   5,10-methenyl-THF + H2O => 5-formyltetrahydrofolic acid + H+  (system)
   Genes: (KQC45714.1 and KQC44949.1 and KQC40606.1) or (KQC44174.1 and KQC41939.1)
   Note: Reaction included by getModelFromHomology

83. formaldehyde dehydrogenase, EC 1.1.1.-, 1.1.1.1, 1.1.1.284
   formaldehyde + glutathione + NAD => H+ + NADH + S-formylglutathione  (system)
   Genes: KQC45115.1
   Note: Reaction included by getModelFromHomology

84. S-formylglutathione hydralase, EC 3.1.2.12
   H2O + S-formylglutathione <=> formate + glutathione + H+  (system)
   Genes: KQC43031.1
   Note: Reaction included by getModelFromHomology

85. formate dehydrogenase, EC 1.2.1.2
   formate + NAD => CO2 + NADH  (system)
   Genes: KQC40370.1 or KQC40798.1 or KQC42069.1
   Note: Reaction included by getModelFromHomology